A KEGG organism pathway
Organism: Brachyspira hyodysenteriae WA1 (Prokaryotes > Bacteria > Spirochaetota > Brachyspira)
Derived from the reference map by orthology, which does not show that the pathway is active here.

## Reaction sequence 1 (genes listed for only part of it)
1) GTP => 2,5-Diamino-6-(5-phospho-D-ribosylamino)pyrimidin-4(3H)-one. GTP + 4 H2O <=> Formate + 2,5-Diamino-6-(5-phospho-D-ribosylamino)pyrimidin-4(3H)-one + 2 Orthophosphate (R00425, EC 3.5.4.25). Catalysed by 3,4-dihydroxy 2-butanone 4-phosphate synthase / GTP cyclohydrolase II: ribAB (BHWA1_02028).
2) 2,5-Diamino-6-(5-phospho-D-ribosylamino)pyrimidin-4(3H)-one => 5-Amino-6-(5'-phosphoribosylamino)uracil. 2,5-Diamino-6-(5-phospho-D-ribosylamino)pyrimidin-4(3H)-one + H2O <=> 5-Amino-6-(5'-phosphoribosylamino)uracil + Ammonia (R03459, EC 3.5.4.26). Catalysed by diaminohydroxyphosphoribosylaminopyrimidine deaminase / 5-amino-6-(5-phosphoribosylamino)uracil reductase: ribD (BHWA1_02026).
3) 5-Amino-6-(5'-phosphoribosylamino)uracil => 5-Amino-6-(5'-phospho-D-ribitylamino)uracil. 5-Amino-6-(5'-phospho-D-ribitylamino)uracil + NADP+ <=> 5-Amino-6-(5'-phosphoribosylamino)uracil + NADPH + H+ (R03458, EC 1.1.1.193). Catalysed by diaminohydroxyphosphoribosylaminopyrimidine deaminase / 5-amino-6-(5-phosphoribosylamino)uracil reductase: ribD.
4) 5-Amino-6-(5'-phospho-D-ribitylamino)uracil => 5-Amino-6-(1-D-ribitylamino)uracil. Reaction R07280. No gene is listed for this step.
5) New starting compound: D-Ribulose 5-phosphate => L-3,4-Dihydroxybutan-2-one 4-phosphate. D-Ribulose 5-phosphate <=> L-3,4-Dihydroxybutan-2-one 4-phosphate + Formate (R07281, EC 4.1.99.12). Catalysed by 3,4-dihydroxy 2-butanone 4-phosphate synthase / GTP cyclohydrolase II: ribAB.
6) 5-Amino-6-(1-D-ribitylamino)uracil + L-3,4-Dihydroxybutan-2-one 4-phosphate => 6,7-Dimethyl-8-(D-ribityl)lumazine. 5-Amino-6-(1-D-ribitylamino)uracil + L-3,4-Dihydroxybutan-2-one 4-phosphate <=> 6,7-Dimethyl-8-(D-ribityl)lumazine + 2 H2O + Orthophosphate (R04457, EC 2.5.1.78). Catalysed by 6,7-dimethyl-8-ribityllumazine synthase: ribH (BHWA1_02030).
7) 6,7-Dimethyl-8-(D-ribityl)lumazine => Riboflavin. 2 6,7-Dimethyl-8-(D-ribityl)lumazine <=> Riboflavin + 5-Amino-6-(1-D-ribitylamino)uracil (R00066, EC 2.5.1.9). Catalysed by riboflavin synthase: BHWA1_02027.
8) Riboflavin => FMN. ATP + Riboflavin <=> ADP + FMN (R00549, EC 2.7.1.26). Catalysed by riboflavin kinase / FMN adenylyltransferase: ribF (BHWA1_01093).
9) FMN => FAD. ATP + FMN <=> Diphosphate + FAD (R00161, EC 2.7.7.2). Catalysed by riboflavin kinase / FMN adenylyltransferase: ribF.

## Further reactions
  Prenol => Dimethylallyl phosphate. Prenol + ATP <=> Dimethylallyl phosphate + ADP (R12897, EC 2.7.1.-). Catalysed by hydroxyethylthiazole kinase: thiM (BHWA1_00131).

## Compounds on the reference map, across all species
FAD; GTP; FMN; D-Ribulose 5-phosphate; Dimethylallyl diphosphate; Riboflavin; Ribitol; Reduced riboflavin; 5-Amino-6-(5'-phosphoribosylamino)uracil; 2,5-Diamino-6-(5-phospho-D-ribosylamino)pyrimidin-4(3H)-one; FADH2; Prenol; Lumichrome; Reduced FMN; Dimethylbenzimidazole; 6,7-Dimethyl-8-(D-ribityl)lumazine; 5-Amino-6-(5'-phospho-D-ribitylamino)uracil; 5-Amino-6-(1-D-ribitylamino)uracil; 7-Hydroxy-6-methyl-8-ribityllumazine; L-3,4-Dihydroxybutan-2-one 4-phosphate; 2-Amino-5-formylamino-6-(5-phospho-D-ribosylamino)pyrimidin-4(3H)-one; 2,5-Diamino-6-(5-phospho-D-ribitylamino)pyrimidin-4(3H)-one; Dimethylallyl phosphate; Prenylated FMNH2

This pathway is Riboflavin metabolism - Brachyspira hyodysenteriae WA1.
KEGG pathway bhy00740
Class: Metabolism > Metabolism of cofactors and vitamins

## Related pathways
  Pentose phosphate pathway; Pentose and glucuronate interconversions; Purine metabolism; Porphyrin metabolism; Terpenoid backbone biosynthesis
